# Methane metabolism - Pseudomonas sp. UW4
KEGG pathway ppuu00680
Organism: Pseudomonas sp. UW4 (Prokaryotes > Bacteria > other Gammaproteobacteria > Pseudomonas)
The steps and any description are KEGG's general ones. This genome's genes are matched to them by orthology.
Class: Metabolism > Energy metabolism

Methane is metabolized principally by methanotrophs and methanogens in the global carbon cycle. Methanotrophs consume methane as the only source of carbon, while methanogens produce methane as a metabolic byproduct. Methylotrophs, which are microorganisms that can obtain energy for growth by oxidizing one-carbon compounds, such as methanol and methane, are situated between methanotrophs and methanogens. Methanogens can obtain energy for growth by converting a limited number of substrates to methane under anaerobic conditions. Three types of methanogenic pathways are known: CO2 to methane, methanol to methane, and acetate to methane. Methanogens use 2-mercaptoethanesulfonate (CoM; coenzyme M) as the terminal methyl carrier in methanogenesis and have four enzymes for CoM biosynthesis. Coenzyme B-Coenzyme M heterodisulfide reductase (Hdr), requiring for the final reaction steps of methanogenic pathway, is divided into two types: cytoplasmic HdrABC in most methanogens and membrane-bound HdrED in Methanosarcina species. In methanotrophs and methyltrophs methane is oxidized to form formaldehyde, which is at the diverging point for further oxidation to CO2 for energy source and assimilation for biosynthesis. There are three pathways that convert formaldehyde to C2 or C3 compounds: serine pathway, ribulose monophosphate pathway, and xylulose monophosphate pathway. The first two pathways are found in prokaryotes and the third is found in yeast. As a special case of methylotrophs, various amines can be used as carbon sources in trimethylamine metabolism.

## Serine biosynthesis, glycerate-3P => serine (module M00020, complete in this genome)
1) 3-Phospho-D-glycerate => 3-Phosphonooxypyruvate. 3-Phospho-D-glycerate + NAD+ <=> 3-Phosphonooxypyruvate + NADH + H+ (R01513, EC 1.1.1.95). Catalysed by D-3-phosphoglycerate dehydrogenase / 2-oxoglutarate reductase: serA2 (PputUW4_05182).
2) 3-Phosphonooxypyruvate => O-Phospho-L-serine. O-Phospho-L-serine + 2-Oxoglutarate <=> 3-Phosphonooxypyruvate + L-Glutamate (R04173, EC 2.6.1.52). Catalysed by phosphoserine aminotransferase: serC (PputUW4_01359).
3) O-Phospho-L-serine => L-Serine. O-Phospho-L-serine + H2O <=> L-Serine + Orthophosphate (R00582, EC 3.1.3.3). Catalysed by phosphoserine phosphatase: serB (PputUW4_00434); phosphoserine / homoserine phosphotransferase: thrH (PputUW4_03664).

## Formaldehyde assimilation, serine pathway (module M00346, partly present)
1) Glycine => L-Serine. 5,10-Methylenetetrahydrofolate + Glycine + H2O <=> Tetrahydrofolate + L-Serine (R00945, EC 2.1.2.1). Catalysed by glycine hydroxymethyltransferase: glyA1 (PputUW4_01863), glyA2 (PputUW4_04696), glyA3 (PputUW4_05012).
2) L-Serine => Hydroxypyruvate. Reaction R00588. No gene is listed for this step.
3) Hydroxypyruvate => D-Glycerate. D-Glycerate + NAD+ <=> Hydroxypyruvate + NADH + H+ (R01388, EC 1.1.1.29). Catalysed by glycerate dehydrogenase: hprA (PputUW4_04545).
4) D-Glycerate => 2-Phospho-D-glycerate. D-Glycerate + ATP <=> 2-Phospho-D-glycerate + ADP (R08572, EC 2.7.1.165). Catalysed by glycerate 2-kinase: PputUW4_03822.
5) 2-Phospho-D-glycerate <=> Phosphoenolpyruvate. 2-Phospho-D-glycerate <=> Phosphoenolpyruvate + H2O (R00658, EC 4.2.1.11). Catalysed by enolase 1/2/3: eno (PputUW4_01108).
6) Phosphoenolpyruvate => Oxaloacetate. Orthophosphate + Oxaloacetate <=> H2O + Phosphoenolpyruvate + CO2 (R00345, EC 4.1.1.31). Catalysed by phosphoenolpyruvate carboxylase: ppc (PputUW4_01057).
7) Oxaloacetate => (S)-Malate. Reaction R00342. No gene is listed for this step.
8) (S)-Malate => L-Malyl-CoA. Reaction R01256. No gene is listed for this step.
9) L-Malyl-CoA => Glyoxylate. Reaction R00473. No gene is listed for this step.
10) Glyoxylate => Glycine. Reaction R00588. No gene is listed for this step.

## Formaldehyde assimilation, xylulose monophosphate pathway (module M00344, partly present)
1) Formaldehyde => Glycerone. Reaction R01440. No gene is listed for this step.
2) Glycerone => Glycerone phosphate. Reaction R01011. No gene is listed for this step.
3) Glycerone phosphate <=> D-Fructose 1,6-bisphosphate. D-Fructose 1,6-bisphosphate <=> Glycerone phosphate + D-Glyceraldehyde 3-phosphate (R01068, EC 4.1.2.13). Catalysed by fructose-bisphosphate aldolase, class II: fba (PputUW4_05061).
4) D-Fructose 1,6-bisphosphate => D-Fructose 6-phosphate. D-Fructose 1,6-bisphosphate + H2O <=> D-Fructose 6-phosphate + Orthophosphate (R00762, EC 3.1.3.11). Catalysed by fructose-1,6-bisphosphatase I: fbp (PputUW4_00292).

## Further reactions
- Acetyl phosphate <=> Acetyl-CoA. Acetyl-CoA + Orthophosphate <=> CoA + Acetyl phosphate (R00230, EC 2.3.1.8). Catalysed by phosphate acetyltransferase: pta (PputUW4_00798).
- Acetate <=> Acetyl-CoA. ATP + Acetate + CoA <=> AMP + Diphosphate + Acetyl-CoA (R00235, EC 6.2.1.1). Catalysed by acetyl-CoA synthetase: acsA2 (PputUW4_04183), PputUW4_02231, acsA3 (PputUW4_04635), PputUW4_02462, acsA1 (PputUW4_02570).
- L-Serine => 5,10-Methylenetetrahydromethanopterin. L-Serine + 5,6,7,8-Tetrahydromethanopterin <=> 5,10-Methylenetetrahydromethanopterin + Glycine + H2O (R09099, EC 2.1.2.1). Catalysed by glycine hydroxymethyltransferase: glyA1, glyA2, glyA3.
- 2-Phospho-D-glycerate <=> 3-Phospho-D-glycerate (R01518, EC 5.4.2.12). Catalysed by 2,3-bisphosphoglycerate-independent phosphoglycerate mutase: gpmI (PputUW4_00276).
- Formate => CO2. Formate + NAD+ <=> H+ + CO2 + NADH (R00519, EC 1.17.1.9). Catalysed by formate dehydrogenase major subunit: PputUW4_00912, fdnG (PputUW4_02556), fdoG (PputUW4_02557); formate dehydrogenase iron-sulfur subunit: PputUW4_00913, fdoH (PputUW4_02558); formate dehydrogenase subunit delta: PputUW4_00910, PputUW4_00911; formate dehydrogenase subunit gamma: PputUW4_00914, fdoI (PputUW4_02559).
- Pyruvate => Phosphoenolpyruvate. ATP + Pyruvate + H2O <=> AMP + Phosphoenolpyruvate + Orthophosphate (R00199, EC 2.7.9.2). Catalysed by pyruvate, water dikinase: ppsA (PputUW4_03653).
- Formaldehyde => Formate. Formaldehyde + NAD+ + H2O <=> Formate + NADH + H+ (R00604, EC 1.2.1.46). Catalysed by glutathione-independent formaldehyde dehydrogenase: fdhA (PputUW4_05006).
- Formaldehyde <=> S-(Hydroxymethyl)glutathione. Glutathione + Formaldehyde <=> S-(Hydroxymethyl)glutathione (R06982, EC 4.4.1.22). Catalysed by S-(hydroxymethyl)glutathione synthase: gfa (PputUW4_02203).
- S-(Hydroxymethyl)glutathione => S-Formylglutathione. S-(Hydroxymethyl)glutathione + NAD+ <=> S-Formylglutathione + NADH + H+ (R06983, EC 1.1.1.284). Catalysed by S-(hydroxymethyl)glutathione dehydrogenase / alcohol dehydrogenase: PputUW4_02083, PputUW4_01112.
- S-Formylglutathione => Formate. S-Formylglutathione + H2O <=> Formate + Glutathione (R00527, EC 3.1.2.12). Catalysed by S-formylglutathione hydrolase: fghA (PputUW4_01113).

## Compounds on the reference map, across all species
CO2; Pyruvate; Acetyl-CoA; Acetate; Oxaloacetate; Glycine; Glyoxylate; Formate; L-Serine; Formaldehyde; Phosphoenolpyruvate; L-Tyrosine; D-Fructose 6-phosphate; Tetrahydrofolate; Glycerone phosphate; D-Glyceraldehyde 3-phosphate; Methanol; 5,10-Methylenetetrahydrofolate; (S)-Malate; Hydroxypyruvate; Glycerone; 3-Phospho-D-glycerate; D-Ribulose 5-phosphate; Methylamine; Acetyl phosphate; D-Xylulose 5-phosphate; CO; D-Glycerate; 2-Oxoadipate; D-Fructose 1,6-bisphosphate; Tyramine; Dimethylamine; Trimethylamine; Sulfoacetaldehyde; 2-Phospho-D-glycerate; Methanofuran; Coenzyme F420; Formylmethanofuran; O-Phospho-L-serine; S-Formylglutathione; N-Methyl-L-glutamate; Reduced coenzyme F420; Trimethylamine N-oxide; 5,6,7,8-Tetrahydromethanopterin; 5-Formyl-5,6,7,8-tetrahydromethanopterin; Methane; 3-Phosphonooxypyruvate; Coenzyme M; 2-(Methylthio)ethanesulfonate; 5,10-Methenyltetrahydromethanopterin; L-Malyl-CoA; 5,10-Methylenetetrahydromethanopterin; 5-Methyl-5,6,7,8-tetrahydromethanopterin; Coenzyme B; 5-Amino-6-(1-D-ribitylamino)uracil; Coenzyme M 7-mercaptoheptanoylthreonine-phosphate heterodisulfide; 3-Sulfopyruvate; D-arabino-Hex-3-ulose 6-phosphate; (2R)-O-Phospho-3-sulfolactate; (2R)-3-Sulfolactate; S-(Hydroxymethyl)glutathione; (R)-(Homo)2-citrate; 2-Oxopimelate; 2-Oxosuberate; 7-Oxoheptanoic acid; 7-Mercaptoheptanoic acid; 7-Mercaptoheptanoylthreonine; (-)-threo-Iso(homo)2-citrate; (R)-(Homo)3-citrate; (-)-threo-Iso(homo)3-citrate; 5-Methyl-H4SPT; Tetrahydrosarcinapterin; Coenzyme F420-3; Coenzyme F420-1; Coenzyme F420-0; 7,8-Didemethyl-8-hydroxy-5-deazariboflavin; (2S)-Lactyl-2-diphospho-5'-guanosine; (2S)-2-Phospholactate; cis-(Homo)2-aconitate; cis-(Homo)3-aconitate; gamma-Glutamyltyramine; (5-Formylfuran-3-yl)methyl phosphate; [5-(Aminomethyl)furan-3-yl]methyl phosphate; [5-(Aminomethyl)furan-3-yl]methyl diphosphate; (4-{4-[2-(gamma-L-Glutamylamino)ethyl]phenoxymethyl}furan-2-yl)methanamine; 5-Amino-5-(4-hydroxybenzyl)-6-(D-ribitylimino)-5,6-dihydrouracil; Dehydro coenzyme F420-0; Enolpyruvoyl-2-diphospho-5'-guanosine

## Modules complete in this genome
- Serine biosynthesis, glycerate-3P => serine (M00020)

## Related pathways
- Glycolysis / Gluconeogenesis; Pentose phosphate pathway; Glycine, serine and threonine metabolism; Lysine biosynthesis; Glyoxylate and dicarboxylate metabolism; Riboflavin metabolism; Folate biosynthesis; Nitrogen metabolism; Sulfur metabolism
